One subsystem of EMBL GEMs Lactococcus garvieae ATCC 49156, a genome-scale metabolic model of Lactococcus garvieae ATCC 49156: 48 reactions and 26 genes.
The model file names no subsystems; reactions are grouped by the subsystem or pathway that their identifiers have in BiGG, VMH, KEGG or MetaCyc, so a group may be only a fragment of its pathway.

reaction | equation | compartment | EC | gene rule | PMID
2-Acyl-sn-glycero-3-phosphatidate (n-C14:0) transporter via facilitated diffusion (periplasm) | 2-tetradecanoyl-sn-glycerol 3-phosphate [periplasm] → 2-tetradecanoyl-sn-glycerol 3-phosphate [cytosol] | several | - | - | -
2-Acyl-sn-glycero-3-phosphatidate (n-C16:0) transporter via facilitated diffusion (periplasm) | 2-hexadecanoyl-sn-glycerol 3-phosphate [periplasm] → 2-hexadecanoyl-sn-glycerol 3-phosphate [cytosol] | several | - | - | -
2-Acyl-sn-glycero-3-phosphatidate (n-C18:0) transporter via facilitated diffusion (periplasm) | 2-octadecanoyl-sn-glycerol 3-phosphate [periplasm] → 2-octadecanoyl-sn-glycerol 3-phosphate [cytosol] | several | - | - | -
2-Acyl-sn-glycero-3-phosphatidate (n-C18:1) transporter via facilitated diffusion (periplasm) | 2-octadec-11-enoyl-sn-glycerol 3-phosphate [periplasm] → 2-octadec-11-enoyl-sn-glycerol 3-phosphate [cytosol] | several | - | - | -
2-Acyl-sn-glycero-3-phosphoethanolamine (n-C12:0) transporter via facilitated diffusion (periplasm) | 2-Acyl-sn-glycero-3-phosphoethanolamine (n-C12:0) [periplasm] → 2-Acyl-sn-glycero-3-phosphoethanolamine (n-C12:0) [cytosol] | several | - | - | -
2-Acyl-sn-glycero-3-phosphoethanolamine (n-C14:0) transporter via facilitated diffusion (periplasm) | 2-Acyl-sn-glycero-3-phosphoethanolamine (n-C14:0) [periplasm] → 2-Acyl-sn-glycero-3-phosphoethanolamine (n-C14:0) [cytosol] | several | - | - | -
2-Acyl-sn-glycero-3-phosphoethanolamine (n-C14:1) transporter via facilitated diffusion (periplasm) | 2-Acyl-sn-glycero-3-phosphoethanolamine (n-C14:1) [periplasm] → 2-Acyl-sn-glycero-3-phosphoethanolamine (n-C14:1) [cytosol] | several | - | - | -
2-Acyl-sn-glycero-3-phosphoethanolamine (n-C16:0) transporter via facilitated diffusion (periplasm) | 2-Acyl-sn-glycero-3-phosphoethanolamine (n-C16:0) [periplasm] → 2-Acyl-sn-glycero-3-phosphoethanolamine (n-C16:0) [cytosol] | several | - | - | -
2-Acyl-sn-glycero-3-phosphoethanolamine (n-C16:1) transporter via facilitated diffusion (periplasm) | 2-Acyl-sn-glycero-3-phosphoethanolamine (n-C16:1) [periplasm] → 2-Acyl-sn-glycero-3-phosphoethanolamine (n-C16:1) [cytosol] | several | - | - | -
2-Acyl-sn-glycero-3-phosphoethanolamine (n-C18:0) transporter via facilitated diffusion (periplasm) | 2-Acyl-sn-glycero-3-phosphoethanolamine (n-C18:0) [periplasm] → 2-Acyl-sn-glycero-3-phosphoethanolamine (n-C18:0) [cytosol] | several | - | - | -
4 hydroxyphenylacetate transport in via proton symport periplasm | H+ [periplasm] + 4-Hydroxyphenylacetate [periplasm] → H+ [cytosol] + 4-Hydroxyphenylacetate [cytosol] | several | - | I6G86_RS06380 [WP_004256827_1] | -
N-acetylmuramate transport via PEP:Pyr PTS (periplasm) | Phosphoenolpyruvate [cytosol] + N-Acetylmuramate [periplasm] → N-acetylmuramate 6-phosphate [cytosol] + Pyruvate [cytosol] | several | - | - | -
Adenine transport via proton symport (reversible) (periplasm) | Adenine [periplasm] + H+ [periplasm] ⇌ Adenine [cytosol] + H+ [cytosol] | several | - | WP_014024380.1 | -
L-alanine transport in via proton symport (periplasm) | L-Alanine [periplasm] + H+ [periplasm] → L-Alanine [cytosol] + H+ [cytosol] | several | - | WP_014024224.1 | -
Arginine/ornithine antiporter (periplasm) | Ornithine [cytosol] + L-Arginine [periplasm] ⇌ L-Arginine [cytosol] + Ornithine [periplasm] | several | - | WP_014025379.1 | -
Beta-alanine transport in via proton symport (periplasm) | Beta-Alanine [periplasm] + H+ [periplasm] → Beta-Alanine [cytosol] + H+ [cytosol] | several | - | WP_014024224.1 | -
Calcium transport via ABC system (periplasm) | ATP [cytosol] + H2O [cytosol] + Calcium [periplasm] → ADP [cytosol] + Calcium [cytosol] + H+ [cytosol] + Phosphate [cytosol] | several | 3.6.3.8 | WP_014024767.1 | -
Cellobiose transport via PEPPyr PTS | Phosphoenolpyruvate [cytosol] + Cellobiose [extracellular space] → Pyruvate [cytosol] + 6pgg c [cytosol] | several | - | (I6G86_RS01505 [WP_003133620_1] and WP_014024123.1 and I6G86_RS10375 [WP_014024259_1]) or (I6G86_RS01505 [WP_003133620_1] and I6G86_RS10380 [WP_003133922_1] and WP_014024123.1 and I6G86_RS10355 [WP_014024262_1] and WP_016170963.1) | -
L-carnitine outward transport (H+ antiport) | L-Carnitine [periplasm] + H+ [periplasm] ⇌ L-Carnitine [cytosol] + H+ [cytosol] | several | - | - | -
D-alanine transport in via proton symport (periplasm) | D-Alanine [periplasm] + H+ [periplasm] → D-Alanine [cytosol] + H+ [cytosol] | several | - | WP_014024224.1 | -
D-arabinose transport via proton antiport (periplasm) | H+ [periplasm] + D Arabinose [cytosol] → H+ [cytosol] + D Arabinose [periplasm] | several | - | ccpA [WP_014024435_1] | -
D-serine transport in via proton symport (periplasm) | H+ [periplasm] + D-Serine [periplasm] → H+ [cytosol] + D-Serine [cytosol] | several | - | WP_014024224.1 | -
Iron (III) transport via ABC system (GTP) (periplasm) | GTP [cytosol] + H2O [cytosol] + Fe3+ [periplasm] → Fe3+ [cytosol] + GDP [cytosol] + H+ [cytosol] + Phosphate [cytosol] | several | - | era [WP_003133835_1] | -
Enterochelin transport2 via ABC system periplasm | ATP [cytosol] + Enterochelin [cytosol] + H2O [cytosol] → ADP [cytosol] + H+ [cytosol] + Phosphate [cytosol] + Enterochelin [periplasm] | several | - | WP_014024695.1 | -
Glycolate transport via proton symport, reversible (periplasm) | Glycolate [periplasm] + H+ [periplasm] ⇌ Glycolate [cytosol] + H+ [cytosol] | several | - | WP_014025153.1 | -
Glycine transport in via proton symport (periplasm) | Glycine [periplasm] + H+ [periplasm] → Glycine [cytosol] + H+ [cytosol] | several | - | WP_014024224.1 | -
H2O transport via diffusion (periplasm) | H2O [periplasm] ⇌ H2O [cytosol] | several | - | WP_014025280.1 (can also be spontaneous) | -
L-histidine transport via ABC system (periplasm) | ATP [cytosol] + H2O [cytosol] + L-Histidine [periplasm] → ADP [cytosol] + H+ [cytosol] + L-Histidine [cytosol] + Phosphate [cytosol] | several | 3.6.3.21 | - | -
L-lysine transport in via proton symport (periplasm) | H+ [periplasm] + L-Lysine [periplasm] → H+ [cytosol] + L-Lysine [cytosol] | several | - | I6G86_RS00625 [WP_014024230_1] | -
2-O-alpha-mannosyl-D-glycerate transport via PEP:Pyr PTS (periplasm) | Phosphoenolpyruvate [cytosol] + 2(alpha-D-Mannosyl)-D-glycerate [periplasm] → 2(alpha-D-Mannosyl-6-phosphate)-D-glycerate [cytosol] + Pyruvate [cytosol] | several | - | - | -
Ammonium transport out via K+ antiport (periplasm) | Potassium [cytosol] + Ammonium [periplasm] → Ammonium [cytosol] + Potassium [periplasm] | several | - | - | -
Phosphatidate transport via ABC system (n-C14:0, periplasm) | ATP [cytosol] + H2O [cytosol] + 1,2-ditetradecanoyl-sn-glycerol 3-phosphate [cytosol] → ADP [cytosol] + H+ [cytosol] + Phosphate [cytosol] + 1,2-ditetradecanoyl-sn-glycerol 3-phosphate [periplasm] | several | - | WP_014025414.1 | -
Phosphatidate transport via ABC system (n-C16:0, periplasm) | ATP [cytosol] + H2O [cytosol] + 1,2-dihexadecanoyl-sn-glycerol 3-phosphate [cytosol] → ADP [cytosol] + H+ [cytosol] + Phosphate [cytosol] + 1,2-dihexadecanoyl-sn-glycerol 3-phosphate [periplasm] | several | - | WP_014025414.1 | -
Phosphatidate transport via ABC system (n-C18:0, periplasm) | ATP [cytosol] + H2O [cytosol] + 1,2-dioctadecanoyl-sn-glycerol 3-phosphate [cytosol] → ADP [cytosol] + H+ [cytosol] + Phosphate [cytosol] + 1,2-dioctadecanoyl-sn-glycerol 3-phosphate [periplasm] | several | - | WP_014025414.1 | -
Phosphatidate transport via ABC system (n-C18:1, periplasm) | ATP [cytosol] + H2O [cytosol] + 1,2-dioctadec-11-enoyl-sn-glycerol 3-phosphate [cytosol] → ADP [cytosol] + H+ [cytosol] + Phosphate [cytosol] + 1,2-dioctadec-11-enoyl-sn-glycerol 3-phosphate [periplasm] | several | - | WP_014025414.1 | -
Phosphatidylethanolamine transport via ABC system (n-C12:0, periplasm) | ATP [cytosol] + H2O [cytosol] + Phosphatidylethanolamine (didodecanoyl, n-C12:0) [cytosol] → ADP [cytosol] + H+ [cytosol] + Phosphate [cytosol] + Phosphatidylethanolamine (didodecanoyl, n-C12:0) [periplasm] | several | - | WP_003133932.1 or WP_014025414.1 | -
Phosphatidylethanolamine transport via ABC system (n-C14:0, periplasm) | ATP [cytosol] + H2O [cytosol] + Phosphatidylethanolamine (ditetradecanoyl, n-C14:0) [cytosol] → ADP [cytosol] + H+ [cytosol] + Phosphate [cytosol] + Phosphatidylethanolamine (ditetradecanoyl, n-C14:0) [periplasm] | several | - | WP_014025414.1 | -
Phosphatidylethanolamine transport via ABC system (n-C14:1, periplasm) | ATP [cytosol] + H2O [cytosol] + Phosphatidylethanolamine (ditetradec-7-enoyl, n-C14:1) [cytosol] → ADP [cytosol] + H+ [cytosol] + Phosphate [cytosol] + Phosphatidylethanolamine (ditetradec-7-enoyl, n-C14:1) [periplasm] | several | - | WP_014025414.1 | -
Phosphatidylethanolamine transport via ABC system (n-C16:0, periplasm) | ATP [cytosol] + H2O [cytosol] + Phosphatidylethanolamine (dihexadecanoyl, n-C16:0) [cytosol] → ADP [cytosol] + H+ [cytosol] + Phosphate [cytosol] + Phosphatidylethanolamine (dihexadecanoyl, n-C16:0) [periplasm] | several | - | WP_003133932.1 or WP_014025414.1 | -
Phosphatidylethanolamine transport via ABC system (n-C16:1, periplasm) | ATP [cytosol] + H2O [cytosol] + Phosphatidylethanolamine (dihexadec-9enoyl, n-C16:1) [cytosol] → ADP [cytosol] + H+ [cytosol] + Phosphate [cytosol] + Phosphatidylethanolamine (dihexadec-9enoyl, n-C16:1) [periplasm] | several | - | WP_003133932.1 or WP_014025414.1 | -
Phosphatidylethanolamine transport via ABC system (n-C18:0, periplasm) | ATP [cytosol] + H2O [cytosol] + Phosphatidylethanolamine (dioctadecanoyl, n-C18:0) [cytosol] → ADP [cytosol] + H+ [cytosol] + Phosphate [cytosol] + Phosphatidylethanolamine (dioctadecanoyl, n-C18:0) [periplasm] | several | - | WP_003133932.1 or WP_014025414.1 | -
L-proline reversible transport via proton symport (periplasm) | H+ [periplasm] + L-Proline [periplasm] ⇌ H+ [cytosol] + L-Proline [cytosol] | several | - | I6G86_RS08060 [WP_004258036_1] | -
L-cysteine export via ABC system (cytoplasm to periplasm) | ATP [cytosol] + L-Cysteine [cytosol] + H2O [cytosol] → ADP [cytosol] + H+ [cytosol] + Phosphate [cytosol] + L-Cysteine [periplasm] | several | 3.6.3.21 | WP_014025180.1 and WP_014025181.1 | -
L-cysteine uptake via ABC system (periplasm) | ATP [cytosol] + H2O [cytosol] + L-Cysteine [periplasm] → ADP [cytosol] + L-Cysteine [cytosol] + H+ [cytosol] + Phosphate [cytosol] | several | 3.6.3.21 | I6G86_RS08175 [WP_004258125_1] and WP_014024231.1 and WP_014024584.1 | -
Glutathione export via ABC system (cytoplasm to periplasm) | ATP [cytosol] + Reduced glutathione [cytosol] + H2O [cytosol] → ADP [cytosol] + H+ [cytosol] + Phosphate [cytosol] + Reduced glutathione [periplasm] | several | - | WP_014025180.1 and WP_014025181.1 | -
Reduced glutathione via ABC system (periplasm) | ATP [cytosol] + H2O [cytosol] + Reduced glutathione [periplasm] → ADP [cytosol] + Reduced glutathione [cytosol] + H+ [cytosol] + Phosphate [cytosol] | several | - | - | -
Melibiose transport in via symport (periplasm) | H+ [periplasm] + Melibiose [periplasm] → H+ [cytosol] + Melibiose [cytosol] | several | - | WP_014025382.1 | -
Melibiose transport in via antiport (periplasm) | Melibiose [cytosol] + H+ [periplasm] → H+ [cytosol] + Melibiose [periplasm] | several | - | - | -

Subsystem: Transport, Inner Membrane